2702.439 (emmamglass/bacterialvaginosis_interactions): genome-scale metabolic model of Gardnerella vaginalis
File 2702.439.sbml in the GitHub repository emmamglass/bacterialvaginosis_interactions.

The model has 823 reactions, 894 metabolites and 430 genes. Metabolites by compartment: cytosol 782, extracellular 112.
The model file names no subsystems; reactions are grouped by the subsystem or pathway that their identifiers have in BiGG, VMH, KEGG or MetaCyc, so a group may be only a fragment of its pathway.

Subsystems (reactions, genes):
- Exchange and demand reactions: 113, 0
- Reactions with no subsystem: 94, 51
- Transport: 65, 0
- Purine metabolism: 61, 56
- Pyrimidine metabolism: 36, 35
- Fatty acid biosynthesis: 33, 6
- Metabolism of xenobiotics by cytochrome P450: 20, 2
- Glycolysis / Gluconeogenesis: 18, 31
- Pentose phosphate pathway: 15, 22
- Cysteine and methionine metabolism: 15, 21
- Phenylalanine, tyrosine and tryptophan biosynthesis: 14, 12
- Arginine and proline metabolism: 14, 12
- One carbon pool by folate: 14, 9
- Starch and sucrose metabolism: 13, 17
- Amino sugar and nucleotide sugar metabolism: 13, 13
- Nicotinate and nicotinamide metabolism: 13, 14
- Glycine, serine and threonine metabolism: 12, 12
- Alanine, aspartate and glutamate metabolism: 9, 13
- Porphyrin and chlorophyll metabolism: 9, 10
- Terpenoid backbone biosynthesis: 9, 6
- Pantothenate and CoA biosynthesis: 9, 7
- Fructose and mannose metabolism: 8, 8
- Folate biosynthesis: 8, 5
- Pentose and glucuronate interconversions: 8, 8
- Peptidoglycan biosynthesis: 8, 6
- Thiamine metabolism: 7, 6
- Ubiquinone and other terpenoid-quinone biosynthesis: 7, 4
- Galactose metabolism: 7, 18
- Glycerophospholipid metabolism: 7, 6
- Drug metabolism - other enzymes: 7, 6
- Glycerolipid metabolism: 6, 7
- Streptomycin biosynthesis: 6, 12
- Phenylalanine metabolism: 6, 10
- Riboflavin metabolism: 5, 4
- Propanoate metabolism: 5, 6
- Tyrosine metabolism: 5, 5
- Selenocompound metabolism: 4, 11
- Primary bile acid biosynthesis: 4, 1
- Sphingolipid metabolism: 4, 6
- Valine, leucine and isoleucine degradation: 4, 3
- Pyruvate metabolism: 4, 4
- Aminobenzoate degradation: 4, 4
- Vitamin B6 metabolism: 4, 2
- Drug metabolism - cytochrome P450: 4, 2
- Valine, leucine and isoleucine biosynthesis: 3, 3
- Glyoxylate and dicarboxylate metabolism: 3, 4
- Nitrogen metabolism: 3, 5
- Carbon fixation in photosynthetic organisms: 3, 4
- D-Glutamine and D-glutamate metabolism: 3, 4
- Taurine and hypotaurine metabolism: 3, 2
- Lysine biosynthesis: 3, 6
- Inositol phosphate metabolism: 2, 1
- D-Alanine metabolism: 2, 5
- Aminoacyl-tRNA biosynthesis: 2, 4
- Tryptophan metabolism: 2, 3
- Cyanoamino acid metabolism: 2, 2
- Methane metabolism: 2, 2
- Citrate cycle (TCA cycle): 2, 3
- Glutathione metabolism: 2, 1
- molybdenum cofactor biosynthesis: 2, 4
- Fatty Acid Degradation: 2, 3
- Chloroalkane and chloroalkene degradation: 2, 3
- Naphthalene degradation: 2, 2
- Butanoate metabolism: 2, 2
- Biotin metabolism: 2, 2
- Carotenoid biosynthesis: 2, 0
- pyoverdine I biosynthesis: 2, 0
- archaetidylserine and archaetidylethanolamine biosynthesis: 2, 0
- hypotaurine degradation: 2, 0
- Glycosphingolipid biosynthesis - ganglio series: 1, 4
- superpathway of seleno-compound metabolism: 1, 2
- glycerol degradation V: 1, 1
- Biosynthesis of ansamycins: 1, 2
- lactose degradation II: 1, 4
- Synthesis and degradation of ketone bodies: 1, 1
- ribose phosphorylation: 1, 1
- Butirosin and neomycin biosynthesis: 1, 1
- cyanate degradation: 1, 1
- Phenylpropanoid biosynthesis: 1, 2
- enterobacterial common antigen biosynthesis: 1, 1
- Limonene and pinene degradation: 1, 1
- Caprolactam degradation: 1, 1
- Biosynthesis of unsaturated fatty acids: 1, 1
- Sulfur metabolism: 1, 1
- Styrene degradation: 1, 2
- Fatty acid elongation: 1, 1
- Ascorbate and aldarate metabolism: 1, 1
- Retinol metabolism: 1, 1
- Chlorocyclohexane and chlorobenzene degradation: 1, 1
- phenazine-1-carboxylate biosynthesis: 1, 1
- Steroid hormone biosynthesis: 1, 1
- S-methyl-5'-thioadenosine degradation III: 1, 1
- Histidine metabolism: 1, 1
- fructoselysine and psicoselysine degradation: 1, 0
- indole-3-acetate degradation: 1, 0
- L-methionine biosynthesis IV (archaea): 1, 0
- pyruvate to cytochrome bo oxidase electron transfer: 1, 0
- superpathway of ergosterol biosynthesis I: 1, 0
- assimilatory sulfate reduction II: 1, 0
- cellulose degradation I (cellulosome): 1, 0
- poly(ribitol phosphate) wall teichoic acid biosynthesis I (B. subtilis): 1, 0
- superpathway of phospholipid biosynthesis I (bacteria): 1, 0
- hydrogen production I: 1, 0
- iron reduction and absorption: 1, 0

Biomass reaction Biomass Reaction: 0.4 Protein biosynthesis + 0.15 RNA transcription + 0.05 DNA replication + 0.05 Lipid + 0.2 Cell Wall polymer + 0.2 Cofactor Pool + 20 H2O + 20 ATP => Biomass + 20 ADP + 20 Phosphate